EMBL GEMs Neisseria lactamica 020 06: Glycerophospholipid metabolism
Organism: Neisseria lactamica 020 06
152 reactions and 16 genes.
The model file names no subsystems; reactions are grouped by the subsystem or pathway that their identifiers have in BiGG, VMH, KEGG or MetaCyc, so a group may be only a fragment of its pathway.

1. 2-acyl-glycerophospho-ethanolamine acyltransferase (n-C12:0) (2AGPEAT120)
   2-Acyl-sn-glycero-3-phosphoethanolamine (n-C12:0) + ATP + Dodecanoate (n-C12:0) => AMP + Phosphatidylethanolamine (didodecanoyl, n-C12:0) + Diphosphate  (cytosol)
   Genes: WP_013448727.1

2. 2-acyl-glycerophospho-ethanolamine acyltransferase (n-C14:0) (2AGPEAT140)
   2-Acyl-sn-glycero-3-phosphoethanolamine (n-C14:0) + ATP + Tetradecanoate (n-C14:0) => AMP + Phosphatidylethanolamine (ditetradecanoyl, n-C14:0) + Diphosphate  (cytosol)
   Genes: WP_013448727.1

3. 2-acyl-glycerophospho-ethanolamine acyltransferase (n-C14:1) (2AGPEAT141)
   2-Acyl-sn-glycero-3-phosphoethanolamine (n-C14:1) + ATP + Tetradecenoate (n-C14:1) => AMP + Phosphatidylethanolamine (ditetradec-7-enoyl, n-C14:1) + Diphosphate  (cytosol)
   Genes: WP_013448727.1

4. 2-acyl-glycerophospho-ethanolamine acyltransferase (n-C16:0) (2AGPEAT160), EC 2.3.1.40
   2-Acyl-sn-glycero-3-phosphoethanolamine (n-C16:0) + ATP + Hexadecanoate (n-C16:0) => AMP + Phosphatidylethanolamine (dihexadecanoyl, n-C16:0) + Diphosphate  (cytosol)
   Genes: WP_013448727.1

5. 2-acyl-glycerophospho-ethanolamine acyltransferase (n-C16:1) (2AGPEAT161)
   2-Acyl-sn-glycero-3-phosphoethanolamine (n-C16:1) + ATP + Hexadecenoate (n-C16:1) => AMP + Phosphatidylethanolamine (dihexadec-9enoyl, n-C16:1) + Diphosphate  (cytosol)
   Genes: WP_013448727.1

6. 2-acyl-glycerophospho-ethanolamine acyltransferase (n-C18:0) (2AGPEAT180), EC 2.3.1.40
   2-Acyl-sn-glycero-3-phosphoethanolamine (n-C18:0) + ATP + Octadecanoate (n-C18:0) => AMP + Phosphatidylethanolamine (dioctadecanoyl, n-C18:0) + Diphosphate  (cytosol)
   Genes: WP_013448727.1

7. 2-acyl-glycerophospho-ethanolamine acyltransferase (n-C18:1) (2AGPEAT181)
   2-Acyl-sn-glycero-3-phosphoethanolamine (n-C18:1) + ATP + Octadecenoate (n-C18:1) => AMP + Phosphatidylethanolamine (dioctadec-11-enoyl, n-C18:1) + Diphosphate  (cytosol)
   Genes: WP_013448727.1

8. 2-acyl-glycerophospho-glycerol acyltransferase (n-C12:0) (2AGPGAT120)
   2-Acyl-sn-glycero-3-phosphoglycerol (n-C12:0) + ATP + Dodecanoate (n-C12:0) => AMP + Phosphatidylglycerol (didodecanoyl, n-C12:0) + Diphosphate  (cytosol)
   Genes: WP_013448727.1

9. 2-acyl-glycerophospho-glycerol acyltransferase (n-C14:0) (2AGPGAT140)
   2-Acyl-sn-glycero-3-phosphoglycerol (n-C14:0) + ATP + Tetradecanoate (n-C14:0) => AMP + Phosphatidylglycerol (ditetradecanoyl, n-C14:0) + Diphosphate  (cytosol)
   Genes: WP_013448727.1

10. 2-acyl-glycerophospho-glycerol acyltransferase (n-C14:1) (2AGPGAT141)
   2-Acyl-sn-glycero-3-phosphoglycerol (n-C14:1) + ATP + Tetradecenoate (n-C14:1) => AMP + Phosphatidylglycerol (ditetradec-7-enoyl, n-C14:1) + Diphosphate  (cytosol)
   Genes: WP_013448727.1

11. 2-acyl-glycerophospho-glycerol acyltransferase (n-C16:0) (2AGPGAT160)
   2-Acyl-sn-glycero-3-phosphoglycerol (n-C16:0) + ATP + Hexadecanoate (n-C16:0) => AMP + Phosphatidylglycerol (dihexadecanoyl, n-C16:0) + Diphosphate  (cytosol)
   Genes: WP_013448727.1

12. 2-acyl-glycerophospho-glycerol acyltransferase (n-C16:1) (2AGPGAT161)
   2-Acyl-sn-glycero-3-phosphoglycerol (n-C16:1) + ATP + Hexadecenoate (n-C16:1) => AMP + Phosphatidylglycerol (dihexadec-9-enoyl, n-C16:1) + Diphosphate  (cytosol)
   Genes: WP_013448727.1

13. 2-acyl-glycerophospho-glycerol acyltransferase (n-C18:0) (2AGPGAT180)
   2-Acyl-sn-glycero-3-phosphoglycerol (n-C18:0) + ATP + Octadecanoate (n-C18:0) => AMP + Phosphatidylglycerol (dioctadecanoyl, n-C18:0) + Diphosphate  (cytosol)
   Genes: WP_013448727.1

14. 2-acyl-glycerophospho-glycerol acyltransferase (n-C18:1) (2AGPGAT181)
   2-Acyl-sn-glycero-3-phosphoglycerol (n-C18:1) + ATP + Octadecenoate (n-C18:1) => AMP + Phosphatidylglycerol (dioctadec-11-enoyl, n-C18:1) + Diphosphate  (cytosol)
   Genes: WP_013448727.1

15. Acyl-(acyl carrier protein):phosphate acyltransferase (C12:0) (ACPPAT120)
   Dodecanoyl-ACP (n-C12:0ACP) + H+ + Phosphate => Acyl carrier protein + Dodecanoly-phosphate (n-C12:0)  (cytosol)
   Genes: WP_013449530.1 or (acpP and WP_013449530.1)

16. Acyl-phosphate:glycerol-3-phosphate acyltransferase (C12:0) (APG3PAT120)
   Dodecanoly-phosphate (n-C12:0) + Glycerol 3-phosphate => 1-dodecanoyl-sn-glycerol 3-phosphate + H+ + Phosphate  (cytosol)
   Genes: WP_013448851.1

17. 1-tetradecanoyl-sn-glycerol 3-phosphate O-acyltransferase (n-C12:0) (AGPAT120), EC 2.3.1.51
   1-dodecanoyl-sn-glycerol 3-phosphate + Dodecanoyl-ACP (n-C12:0ACP) => Acyl carrier protein + 1,2-didodecanoyl-sn-glycerol 3-phosphate  (cytosol)
   Genes: WP_013448403.1 or WP_013448992.1

18. CDP-diacylglycerol synthetase (n-C12:0) (DASYN120), EC 2.7.7.41
   CTP + H+ + 1,2-didodecanoyl-sn-glycerol 3-phosphate => CDP-1,2-didodecanoylglycerol + Diphosphate  (cytosol)
   Genes: WP_013448240.1

19. Phosphatidylglycerol synthase (n-C12:0) (PGSA120), EC 2.7.8.5
   CDP-1,2-didodecanoylglycerol + Glycerol 3-phosphate => CMP + H+ + Phosphatidylglycerophosphate (didodecanoyl, n-C12:0)  (cytosol)
   Genes: WP_013448675.1

20. Phosphatidylglycerol phosphate phosphatase (n-C14:0) (PGPP120), EC 3.1.3.27
   H2O + Phosphatidylglycerophosphate (didodecanoyl, n-C12:0) => Phosphatidylglycerol (didodecanoyl, n-C12:0) + Phosphate  (cytosol)
   Genes: WP_013448474.1

21. Phosphatidylserine syntase (n-C12:0) (PSSA120), EC 2.7.8.8
   CDP-1,2-didodecanoylglycerol + L-Serine => CMP + H+ + Phosphatidylserine (didodecanoyl, n-C12:0)  (cytosol)
   Genes: WP_013449009.1

22. Phosphatidylserine decarboxylase (n-C12:0) (PSD120), EC 4.1.1.65
   H+ + Phosphatidylserine (didodecanoyl, n-C12:0) => CO2 + Phosphatidylethanolamine (didodecanoyl, n-C12:0)  (cytosol)
   Genes: WP_013449116.1

23. Phosphatidate phosphatase (n-C12:0) (PAPA120)
   H2O + 1,2-didodecanoyl-sn-glycerol 3-phosphate => 1,2-Diacyl-sn-glycerol (didodecanoyl, n-C12:0) + Phosphate  (cytosol)

24. Diacylglycerol kinase (n-C12:0) (DAGK120)
   1,2-Diacyl-sn-glycerol (didodecanoyl, n-C12:0) + ATP => ADP + H+ + 1,2-didodecanoyl-sn-glycerol 3-phosphate  (cytosol)
   Genes: WP_010981233.1

25. Acyl-(acyl carrier protein):phosphate acyltransferase (C14:0) (ACPPAT140)
   H+ + Myristoyl-ACP (n-C14:0ACP) + Phosphate => Acyl carrier protein + Tetradecanoyl-phosphate (n-C14:0)  (cytosol)
   Genes: WP_013449530.1 or (acpP and WP_013449530.1)

26. Acyl-phosphate:glycerol-3-phosphate acyltransferase (C14:0) (APG3PAT140)
   Glycerol 3-phosphate + Tetradecanoyl-phosphate (n-C14:0) => 1-tetradecanoyl-sn-glycerol 3-phosphate + H+ + Phosphate  (cytosol)
   Genes: WP_013448851.1

27. 1-tetradecanoyl-sn-glycerol 3-phosphate O-acyltransferase (n-C14:0) (AGPAT140), EC 2.3.1.51
   1-tetradecanoyl-sn-glycerol 3-phosphate + Myristoyl-ACP (n-C14:0ACP) => Acyl carrier protein + 1,2-ditetradecanoyl-sn-glycerol 3-phosphate  (cytosol)
   Genes: WP_013448403.1 or WP_013448992.1

28. CDP-diacylglycerol synthetase (n-C14:0) (DASYN140), EC 2.7.7.41
   CTP + H+ + 1,2-ditetradecanoyl-sn-glycerol 3-phosphate => CDP-1,2-ditetradecanoylglycerol + Diphosphate  (cytosol)

29. Phosphatidylglycerol synthase (n-C14:0) (PGSA140)
   CDP-1,2-ditetradecanoylglycerol + Glycerol 3-phosphate => CMP + H+ + Phosphatidylglycerophosphate (ditetradecanoyl, n-C14:0)  (cytosol)
   Genes: WP_013448675.1

30. Phosphatidylglycerol phosphate phosphatase (n-C14:0) (PGPP140)
   H2O + Phosphatidylglycerophosphate (ditetradecanoyl, n-C14:0) => Phosphatidylglycerol (ditetradecanoyl, n-C14:0) + Phosphate  (cytosol)
   Genes: WP_013448474.1

31. Phosphatidylserine syntase (n-C14:0) (PSSA140)
   CDP-1,2-ditetradecanoylglycerol + L-Serine => CMP + H+ + Phosphatidylserine (ditetradecanoyl, n-C14:0)  (cytosol)

32. Phosphatidylserine decarboxylase (n-C14:0) (PSD140)
   H+ + Phosphatidylserine (ditetradecanoyl, n-C14:0) => CO2 + Phosphatidylethanolamine (ditetradecanoyl, n-C14:0)  (cytosol)
   Genes: WP_013449116.1

33. Phosphatidate phosphatase (n-C14:0) (PAPA140)
   H2O + 1,2-ditetradecanoyl-sn-glycerol 3-phosphate => 1,2-Diacyl-sn-glycerol (ditetradecanoyl, n-C14:0) + Phosphate  (cytosol)

34. Diacylglycerol kinase (n-C14:0) (DAGK140)
   1,2-Diacyl-sn-glycerol (ditetradecanoyl, n-C14:0) + ATP => ADP + H+ + 1,2-ditetradecanoyl-sn-glycerol 3-phosphate  (cytosol)
   Genes: WP_010981233.1

35. Acyl-(acyl carrier protein):phosphate acyltransferase (C14:1) (ACPPAT141)
   H+ + Phosphate + Cis-tetradec-7-enoyl-[acyl-carrier protein] (n-C14:1) => Acyl carrier protein + Tetradecanoyl-phosphate (n-C14:1)  (cytosol)
   Genes: WP_013449530.1 or (acpP and WP_013449530.1)

36. Acyl-phosphate:glycerol-3-phosphate acyltransferase (C14:1) (APG3PAT141)
   Glycerol 3-phosphate + Tetradecanoyl-phosphate (n-C14:1) => 1-tetradec-7-enoyl-sn-glycerol 3-phosphate + H+ + Phosphate  (cytosol)
   Genes: WP_013448851.1

37. 1-tetradec-7-enoyl-sn-glycerol 3-phosphate O-acyltransferase (n-C14:1) (AGPAT141), EC 2.3.1.51
   1-tetradec-7-enoyl-sn-glycerol 3-phosphate + Cis-tetradec-7-enoyl-[acyl-carrier protein] (n-C14:1) => Acyl carrier protein + 1,2-ditetradec-7-enoyl-sn-glycerol 3-phosphate  (cytosol)
   Genes: WP_013448403.1 or WP_013448992.1

38. CDP-diacylglycerol synthetase (n-C14:1) (DASYN141), EC 2.7.7.41
   CTP + H+ + 1,2-ditetradec-7-enoyl-sn-glycerol 3-phosphate => CDP-1,2-ditetradec-7-enoylglycerol + Diphosphate  (cytosol)

39. Phosphatidylglycerol synthase (n-C14:1) (PGSA141)
   CDP-1,2-ditetradec-7-enoylglycerol + Glycerol 3-phosphate => CMP + H+ + Phosphatidylglycerophosphate (ditetradec-7-enoyl, n-C14:1)  (cytosol)
   Genes: WP_013448675.1

40. Phosphatidylglycerol phosphate phosphatase (n-C14:1) (PGPP141)
   H2O + Phosphatidylglycerophosphate (ditetradec-7-enoyl, n-C14:1) => Phosphatidylglycerol (ditetradec-7-enoyl, n-C14:1) + Phosphate  (cytosol)
   Genes: WP_013448474.1

41. Phosphatidylserine syntase (n-C14:1) (PSSA141)
   CDP-1,2-ditetradec-7-enoylglycerol + L-Serine => CMP + H+ + Phosphatidylserine (ditetradec-7-enoyl, n-C14:1)  (cytosol)

42. Phosphatidylserine decarboxylase (n-C14:1) (PSD141)
   H+ + Phosphatidylserine (ditetradec-7-enoyl, n-C14:1) => CO2 + Phosphatidylethanolamine (ditetradec-7-enoyl, n-C14:1)  (cytosol)
   Genes: WP_013449116.1

43. Phosphatidate phosphatase (n-C14:1) (PAPA141)
   H2O + 1,2-ditetradec-7-enoyl-sn-glycerol 3-phosphate => 1,2-Diacyl-sn-glycerol (ditetradec-7-enoyl, n-C14:1) + Phosphate  (cytosol)

44. Diacylglycerol kinase (n-C14:1) (DAGK141)
   1,2-Diacyl-sn-glycerol (ditetradec-7-enoyl, n-C14:1) + ATP => ADP + H+ + 1,2-ditetradec-7-enoyl-sn-glycerol 3-phosphate  (cytosol)
   Genes: WP_010981233.1

45. Acyl-(acyl carrier protein):phosphate acyltransferase (C16:0) (ACPPAT160)
   H+ + Palmitoyl-ACP (n-C16:0ACP) + Phosphate => Acyl carrier protein + Hexadecanoyl-phosphate (n-C16:0)  (cytosol)
   Genes: WP_013449530.1 or (acpP and WP_013449530.1)

46. Acyl-phosphate:glycerol-3-phosphate acyltransferase (C16:0) (APG3PAT160)
   Glycerol 3-phosphate + Hexadecanoyl-phosphate (n-C16:0) => 1-hexadecanoyl-sn-glycerol 3-phosphate + H+ + Phosphate  (cytosol)
   Genes: WP_013448851.1

47. 1-hexadecanoyl-sn-glycerol 3-phosphate O-acyltransferase (n-C16:0) (AGPAT160), EC 2.3.1.51
   1-hexadecanoyl-sn-glycerol 3-phosphate + Palmitoyl-ACP (n-C16:0ACP) => Acyl carrier protein + 1,2-dihexadecanoyl-sn-glycerol 3-phosphate  (cytosol)
   Genes: WP_013448403.1 or WP_013448862.1 or WP_013448992.1

48. CDP-diacylglycerol synthetase (n-C16:0) (DASYN160), EC 2.7.7.41
   CTP + H+ + 1,2-dihexadecanoyl-sn-glycerol 3-phosphate => CDP-1,2-dihexadecanoylglycerol + Diphosphate  (cytosol)
   Genes: WP_013448240.1

49. CDPPT160
   CDP-1,2-dihexadecanoylglycerol + Myo-Inositol => CMP + H+ + Phosphatidyl 1D myo inositol  (cytosol)

50. Phosphatidylglycerol synthase (n-C16:0) (PGSA160), EC 2.7.8.5
   CDP-1,2-dihexadecanoylglycerol + Glycerol 3-phosphate => CMP + H+ + Phosphatidylglycerophosphate (dihexadecanoyl, n-C16:0)  (cytosol)
   Genes: WP_013448675.1

51. Phosphatidylglycerol phosphate phosphatase (n-C16:0) (PGPP160), EC 3.1.3.27
   H2O + Phosphatidylglycerophosphate (dihexadecanoyl, n-C16:0) => Phosphatidylglycerol (dihexadecanoyl, n-C16:0) + Phosphate  (cytosol)
   Genes: WP_013448474.1

52. Phosphatidylserine syntase (n-C16:0) (PSSA160), EC 2.7.8.8
   CDP-1,2-dihexadecanoylglycerol + L-Serine => CMP + H+ + Phosphatidylserine (dihexadecanoyl, n-C16:0)  (cytosol)
   Genes: WP_013449009.1

53. Phosphatidylserine decarboxylase (n-C16:0) (PSD160), EC 4.1.1.65
   H+ + Phosphatidylserine (dihexadecanoyl, n-C16:0) => CO2 + Phosphatidylethanolamine (dihexadecanoyl, n-C16:0)  (cytosol)
   Genes: WP_013449116.1

54. Acyl-(acyl carrier protein):phosphate acyltransferase (C16:1) (ACPPAT161)
   H+ + Cis-hexadec-9-enoyl-[acyl-carrier protein] (n-C16:1) + Phosphate => Acyl carrier protein + Hexadecanoyl-phosphate (n-C16:1)  (cytosol)
   Genes: WP_013449530.1 or (acpP and WP_013449530.1)

55. Acyl-phosphate:glycerol-3-phosphate acyltransferase (C16:1) (APG3PAT161)
   Glycerol 3-phosphate + Hexadecanoyl-phosphate (n-C16:1) => 1-hexadec-9-enoyl-sn-glycerol 3-phosphate + H+ + Phosphate  (cytosol)
   Genes: WP_013448851.1

56. 1-hexadec-7-enoyl-sn-glycerol 3-phosphate O-acyltransferase (n-C16:1) (AGPAT161), EC 2.3.1.51
   1-hexadec-9-enoyl-sn-glycerol 3-phosphate + Cis-hexadec-9-enoyl-[acyl-carrier protein] (n-C16:1) => Acyl carrier protein + 1,2-dihexadec-9-enoyl-sn-glycerol 3-phosphate  (cytosol)
   Genes: WP_013448403.1 or WP_013448992.1

57. CDP-diacylglycerol synthetase (n-C16:1) (DASYN161), EC 2.7.7.41
   CTP + H+ + 1,2-dihexadec-9-enoyl-sn-glycerol 3-phosphate => CDP-1,2-dihexadec-9-enoylglycerol + Diphosphate  (cytosol)
   Genes: WP_013448240.1

58. Phosphatidylglycerol synthase (n-C16:1) (PGSA161), EC 2.7.8.5
   CDP-1,2-dihexadec-9-enoylglycerol + Glycerol 3-phosphate => CMP + H+ + Phosphatidylglycerophosphate (dihexadec-9-enoyl, n-C16:1)  (cytosol)
   Genes: WP_013448675.1

59. Phosphatidylglycerol phosphate phosphatase (n-C16:1) (PGPP161), EC 3.1.3.27
   H2O + Phosphatidylglycerophosphate (dihexadec-9-enoyl, n-C16:1) => Phosphatidylglycerol (dihexadec-9-enoyl, n-C16:1) + Phosphate  (cytosol)
   Genes: WP_013448474.1

60. Phosphatidylserine syntase (n-C16:1) (PSSA161), EC 2.7.8.8
   CDP-1,2-dihexadec-9-enoylglycerol + L-Serine => CMP + H+ + Phosphatidylserine (dihexadec-9-enoyl, n-C16:1)  (cytosol)
   Genes: WP_013449009.1

61. Phosphatidylserine decarboxylase (n-C16:1) (PSD161), EC 4.1.1.65
   H+ + Phosphatidylserine (dihexadec-9-enoyl, n-C16:1) => CO2 + Phosphatidylethanolamine (dihexadec-9enoyl, n-C16:1)  (cytosol)
   Genes: WP_013449116.1

62. Acyl-(acyl carrier protein):phosphate acyltransferase (C18:0) (ACPPAT180)
   H+ + Octadecanoyl-ACP (n-C18:0ACP) + Phosphate => Acyl carrier protein + Octadecanoyl-phosphate (n-C18:0)  (cytosol)
   Genes: WP_013449530.1 or (acpP and WP_013449530.1)

63. Acyl-phosphate:glycerol-3-phosphate acyltransferase (C18:0) (APG3PAT180)
   Glycerol 3-phosphate + Octadecanoyl-phosphate (n-C18:0) => 1-octadecanoyl-sn-glycerol 3-phosphate + H+ + Phosphate  (cytosol)
   Genes: WP_013448851.1

64. 1-octadecanoyl-sn-glycerol 3-phosphate O-acyltransferase (n-C18:0) (AGPAT180), EC 2.3.1.51
   1-octadecanoyl-sn-glycerol 3-phosphate + Octadecanoyl-ACP (n-C18:0ACP) => Acyl carrier protein + 1,2-dioctadecanoyl-sn-glycerol 3-phosphate  (cytosol)
   Genes: WP_013448403.1 or WP_013448992.1

65. CDP-diacylglycerol synthetase (n-C18:0) (DASYN180), EC 2.7.7.41
   CTP + H+ + 1,2-dioctadecanoyl-sn-glycerol 3-phosphate => CDP-1,2-dioctadecanoylglycerol + Diphosphate  (cytosol)
   Genes: WP_013448240.1

66. Phosphatidylglycerol synthase (n-C18:0) (PGSA180), EC 2.7.8.5
   CDP-1,2-dioctadecanoylglycerol + Glycerol 3-phosphate => CMP + H+ + Phosphatidylglycerophosphate (dioctadecanoyl, n-C18:0)  (cytosol)
   Genes: WP_013448675.1

67. Phosphatidylglycerol phosphate phosphatase (n-C18:0) (PGPP180), EC 3.1.3.27
   H2O + Phosphatidylglycerophosphate (dioctadecanoyl, n-C18:0) => Phosphatidylglycerol (dioctadecanoyl, n-C18:0) + Phosphate  (cytosol)
   Genes: WP_013448474.1

68. Phosphatidylserine syntase (n-C18:0) (PSSA180), EC 2.7.8.8
   CDP-1,2-dioctadecanoylglycerol + L-Serine => CMP + H+ + Phosphatidylserine (dioctadecanoyl, n-C18:0)  (cytosol)
   Genes: WP_013449009.1

69. Phosphatidylserine decarboxylase (n-C18:0) (PSD180), EC 4.1.1.65
   H+ + Phosphatidylserine (dioctadecanoyl, n-C18:0) => CO2 + Phosphatidylethanolamine (dioctadecanoyl, n-C18:0)  (cytosol)
   Genes: WP_013449116.1

70. Phosphatidate phosphatase (n-C18:0) (PAPA180)
   H2O + 1,2-dioctadecanoyl-sn-glycerol 3-phosphate => 1,2-Diacyl-sn-glycerol (dioctadecanoyl, n-C18:0) + Phosphate  (cytosol)

71. Diacylglycerol kinase (n-C18:0) (DAGK180)
   1,2-Diacyl-sn-glycerol (dioctadecanoyl, n-C18:0) + ATP => ADP + H+ + 1,2-dioctadecanoyl-sn-glycerol 3-phosphate  (cytosol)
   Genes: WP_010981233.1

72. Acyl-(acyl carrier protein):phosphate acyltransferase (C18:1) (ACPPAT181)
   H+ + Cis-octadec-11-enoyl-[acyl-carrier protein] (n-C18:1) + Phosphate => Acyl carrier protein + Octadecanoyl-phosphate (n-C18:1)  (cytosol)
   Genes: WP_013449530.1 or (acpP and WP_013449530.1)

73. Acyl-phosphate:glycerol-3-phosphate acyltransferase (C18:1) (APG3PAT181)
   Glycerol 3-phosphate + Octadecanoyl-phosphate (n-C18:1) => 1-octadec-11-enoyl-sn-glycerol 3-phosphate + H+ + Phosphate  (cytosol)
   Genes: WP_013448851.1

74. 1-octadec-7-enoyl-sn-glycerol 3-phosphate O-acyltransferase (n-C18:1) (AGPAT181), EC 2.3.1.51
   1-octadec-11-enoyl-sn-glycerol 3-phosphate + Cis-octadec-11-enoyl-[acyl-carrier protein] (n-C18:1) => Acyl carrier protein + 1,2-dioctadec-11-enoyl-sn-glycerol 3-phosphate  (cytosol)
   Genes: WP_013448403.1 or WP_013448992.1

75. CDP-diacylglycerol synthetase (n-C18:1) (DASYN181), EC 2.7.7.41
   CTP + H+ + 1,2-dioctadec-11-enoyl-sn-glycerol 3-phosphate => CDP-1,2-dioctadec-11-enoylglycerol + Diphosphate  (cytosol)
   Genes: WP_013448240.1

76. Phosphatidylglycerol synthase (n-C18:1) (PGSA181), EC 2.7.8.5
   CDP-1,2-dioctadec-11-enoylglycerol + Glycerol 3-phosphate => CMP + H+ + Phosphatidylglycerophosphate (dioctadec-11-enoyl, n-C18:1)  (cytosol)
   Genes: WP_013448675.1

77. Phosphatidylglycerol phosphate phosphatase (n-C18:1) (PGPP181), EC 3.1.3.27
   H2O + Phosphatidylglycerophosphate (dioctadec-11-enoyl, n-C18:1) => Phosphatidylglycerol (dioctadec-11-enoyl, n-C18:1) + Phosphate  (cytosol)
   Genes: WP_013448474.1

78. Phosphatidylserine syntase (n-C18:1) (PSSA181), EC 2.7.8.8
   CDP-1,2-dioctadec-11-enoylglycerol + L-Serine => CMP + H+ + Phosphatidylserine (dioctadec-11-enoyl, n-C18:1)  (cytosol)
   Genes: WP_013449009.1

79. Phosphatidylserine decarboxylase (n-C18:1) (PSD181), EC 4.1.1.65
   H+ + Phosphatidylserine (dioctadec-11-enoyl, n-C18:1) => CO2 + Phosphatidylethanolamine (dioctadec-11-enoyl, n-C18:1)  (cytosol)
   Genes: WP_013449116.1

80. Diacylglycerol kinase (n-C16:0) (DAGK160), EC 2.7.1.107
   1,2-Diacyl-sn-glycerol (dihexadecanoyl, n-C16:0) + ATP => ADP + H+ + 1,2-dihexadecanoyl-sn-glycerol 3-phosphate  (cytosol)
   Genes: WP_010981233.1

81. Diacylglycerol kinase (n-C16:1) (DAGK161)
   1,2-Diacyl-sn-glycerol (dihexadec-9-enoyl, n-C16:1) + ATP => ADP + H+ + 1,2-dihexadec-9-enoyl-sn-glycerol 3-phosphate  (cytosol)
   Genes: WP_010981233.1

82. Phosphatidylglycerol phosphate phosphatase (periplasm, n-C14:0) (PGPP120pp), EC 3.1.3.27
   H2O + Phosphatidylglycerophosphate (didodecanoyl, n-C12:0) => Phosphatidylglycerol (didodecanoyl, n-C12:0) + Phosphate  (periplasm)
   Genes: WP_013448474.1

83. Phospholipase A1 (phosphatidylglycerol, n-C12:0) (periplasm) (PLIPA1G120pp)
   H2O + Phosphatidylglycerol (didodecanoyl, n-C12:0) => 2-Acyl-sn-glycero-3-phosphoglycerol (n-C12:0) + Dodecanoate (n-C12:0) + H+  (periplasm)
   Genes: WP_042508145.1

84. Phospholipase A2 (phosphatidylglycerol, n-C12:0) (periplasm) (PLIPA2G120pp)
   H2O + Phosphatidylglycerol (didodecanoyl, n-C12:0) => 1-Acyl-sn-glycero-3-phosphoglycerol (n-C12:0) + Dodecanoate (n-C12:0) + H+  (periplasm)
   Genes: WP_042508145.1

85. Lysophospholipase L1 (2-acylglycerophosphoglycerol, n-C12:0) (periplasm) (LPLIPAL1G120pp)
   1-Acyl-sn-glycero-3-phosphoglycerol (n-C12:0) + H2O => Dodecanoate (n-C12:0) + Glycerophosphoglycerol + H+  (periplasm)
   Genes: WP_013448603.1

86. Phosphatidylglycerol phosphate phosphatase (periplasm, n-C14:0) (PGPP140pp)
   H2O + Phosphatidylglycerophosphate (ditetradecanoyl, n-C14:0) => Phosphatidylglycerol (ditetradecanoyl, n-C14:0) + Phosphate  (periplasm)
   Genes: WP_013448474.1

87. Phospholipase A1 (phosphatidylglycerol, n-C14:0) (periplasm) (PLIPA1G140pp)
   H2O + Phosphatidylglycerol (ditetradecanoyl, n-C14:0) => 2-Acyl-sn-glycero-3-phosphoglycerol (n-C14:0) + H+ + Tetradecanoate (n-C14:0)  (periplasm)
   Genes: WP_042508145.1

88. Phospholipase A2 (phosphatidylglycerol, n-C14:0) (periplasm) (PLIPA2G140pp)
   H2O + Phosphatidylglycerol (ditetradecanoyl, n-C14:0) => 1-Acyl-sn-glycero-3-phosphoglycerol (n-C14:0) + H+ + Tetradecanoate (n-C14:0)  (periplasm)
   Genes: WP_042508145.1

89. Lysophospholipase L1 (2-acylglycerophosphoglycerol, n-C14:0) (periplasm) (LPLIPAL1G140pp)
   1-Acyl-sn-glycero-3-phosphoglycerol (n-C14:0) + H2O => Glycerophosphoglycerol + H+ + Tetradecanoate (n-C14:0)  (periplasm)
   Genes: WP_013448603.1

90. Phosphatidylglycerol phosphate phosphatase (periplasm, n-C14:1) (PGPP141pp)
   H2O + Phosphatidylglycerophosphate (ditetradec-7-enoyl, n-C14:1) => Phosphatidylglycerol (ditetradec-7-enoyl, n-C14:1) + Phosphate  (periplasm)
   Genes: WP_013448474.1

91. Phospholipase A1 (phosphatidylglycerol, n-C14:1) (periplasm) (PLIPA1G141pp)
   H2O + Phosphatidylglycerol (ditetradec-7-enoyl, n-C14:1) => 2-Acyl-sn-glycero-3-phosphoglycerol (n-C14:1) + H+ + Tetradecenoate (n-C14:1)  (periplasm)
   Genes: WP_042508145.1

92. Phospholipase A2 (phosphatidylglycerol, n-C14:1) (periplasm) (PLIPA2G141pp)
   H2O + Phosphatidylglycerol (ditetradec-7-enoyl, n-C14:1) => 1-Acyl-sn-glycero-3-phosphoglycerol (n-C14:1) + H+ + Tetradecenoate (n-C14:1)  (periplasm)
   Genes: WP_042508145.1

93. Lysophospholipase L1 (2-acylglycerophosphoglycerol, n-C14:1) (periplasm) (LPLIPAL1G141pp)
   1-Acyl-sn-glycero-3-phosphoglycerol (n-C14:1) + H2O => Glycerophosphoglycerol + H+ + Tetradecenoate (n-C14:1)  (periplasm)
   Genes: WP_013448603.1

94. Phosphatidylglycerol phosphate phosphatase (periplasm, n-C16:0) (PGPP160pp), EC 3.1.3.27
   H2O + Phosphatidylglycerophosphate (dihexadecanoyl, n-C16:0) => Phosphatidylglycerol (dihexadecanoyl, n-C16:0) + Phosphate  (periplasm)
   Genes: WP_013448474.1

95. Phospholipase A1 (phosphatidylglycerol, n-C16:0) (periplasm) (PLIPA1G160pp)
   H2O + Phosphatidylglycerol (dihexadecanoyl, n-C16:0) => 2-Acyl-sn-glycero-3-phosphoglycerol (n-C16:0) + H+ + Hexadecanoate (n-C16:0)  (periplasm)
   Genes: WP_042508145.1

96. Phospholipase A2 (phosphatidylglycerol, n-C16:0) (periplasm) (PLIPA2G160pp)
   H2O + Phosphatidylglycerol (dihexadecanoyl, n-C16:0) => 1-Acyl-sn-glycero-3-phosphoglycerol (n-C16:0) + H+ + Hexadecanoate (n-C16:0)  (periplasm)
   Genes: WP_042508145.1

97. Lysophospholipase L1 (2-acylglycerophosphoglycerol, n-C16:0) (periplasm) (LPLIPAL1G160pp)
   1-Acyl-sn-glycero-3-phosphoglycerol (n-C16:0) + H2O => Glycerophosphoglycerol + H+ + Hexadecanoate (n-C16:0)  (periplasm)
   Genes: WP_013448603.1

98. Phosphatidylglycerol phosphate phosphatase (periplasm, n-C16:1) (PGPP161pp), EC 3.1.3.27
   H2O + Phosphatidylglycerophosphate (dihexadec-9-enoyl, n-C16:1) => Phosphatidylglycerol (dihexadec-9-enoyl, n-C16:1) + Phosphate  (periplasm)
   Genes: WP_013448474.1

99. Phospholipase A1 (phosphatidylglycerol, n-C16:1) (periplasm) (PLIPA1G161pp)
   H2O + Phosphatidylglycerol (dihexadec-9-enoyl, n-C16:1) => 2-Acyl-sn-glycero-3-phosphoglycerol (n-C16:1) + H+ + Hexadecenoate (n-C16:1)  (periplasm)
   Genes: WP_042508145.1

100. Phospholipase A2 (phosphatidylglycerol, n-C16:1) (periplasm) (PLIPA2G161pp)
   H2O + Phosphatidylglycerol (dihexadec-9-enoyl, n-C16:1) => 1-Acyl-sn-glycero-3-phosphoglycerol (n-C16:1) + H+ + Hexadecenoate (n-C16:1)  (periplasm)
   Genes: WP_042508145.1

101. Lysophospholipase L1 (2-acylglycerophosphoglycerol, n-C16:1) (periplasm) (LPLIPAL1G161pp)
   1-Acyl-sn-glycero-3-phosphoglycerol (n-C16:1) + H2O => Glycerophosphoglycerol + H+ + Hexadecenoate (n-C16:1)  (periplasm)
   Genes: WP_013448603.1

102. Phosphatidylglycerol phosphate phosphatase (periplasm, n-C18:0) (PGPP180pp), EC 3.1.3.27
   H2O + Phosphatidylglycerophosphate (dioctadecanoyl, n-C18:0) => Phosphatidylglycerol (dioctadecanoyl, n-C18:0) + Phosphate  (periplasm)
   Genes: WP_013448474.1

103. Phospholipase A1 (phosphatidylglycerol, n-C18:0) (periplasm) (PLIPA1G180pp)
   H2O + Phosphatidylglycerol (dioctadecanoyl, n-C18:0) => 2-Acyl-sn-glycero-3-phosphoglycerol (n-C18:0) + H+ + Octadecanoate (n-C18:0)  (periplasm)
   Genes: WP_042508145.1

104. Phospholipase A2 (phosphatidylglycerol, n-C18:0) (periplasm) (PLIPA2G180pp)
   H2O + Phosphatidylglycerol (dioctadecanoyl, n-C18:0) => 1-Acyl-sn-glycero-3-phosphoglycerol (n-C18:0) + H+ + Octadecanoate (n-C18:0)  (periplasm)
   Genes: WP_042508145.1

105. Lysophospholipase L1 (2-acylglycerophosphoglycerol, n-C18:0) (periplasm) (LPLIPAL1G180pp)
   1-Acyl-sn-glycero-3-phosphoglycerol (n-C18:0) + H2O => Glycerophosphoglycerol + H+ + Octadecanoate (n-C18:0)  (periplasm)
   Genes: WP_013448603.1

106. Phosphatidylglycerol phosphate phosphatase (periplasm, n-C18:1) (PGPP181pp), EC 3.1.3.27
   H2O + Phosphatidylglycerophosphate (dioctadec-11-enoyl, n-C18:1) => Phosphatidylglycerol (dioctadec-11-enoyl, n-C18:1) + Phosphate  (periplasm)
   Genes: WP_013448474.1

107. Phospholipase A1 (phosphatidylglycerol, n-C18:1) (periplasm) (PLIPA1G181pp)
   H2O + Phosphatidylglycerol (dioctadec-11-enoyl, n-C18:1) => 2-Acyl-sn-glycero-3-phosphoglycerol (n-C18:1) + H+ + Octadecenoate (n-C18:1)  (periplasm)
   Genes: WP_042508145.1

108. Phospholipase A2 (phosphatidylglycerol, n-C18:1) (periplasm) (PLIPA2G181pp)
   H2O + Phosphatidylglycerol (dioctadec-11-enoyl, n-C18:1) => 1-Acyl-sn-glycero-3-phosphoglycerol (n-C18:1) + H+ + Octadecenoate (n-C18:1)  (periplasm)
   Genes: WP_042508145.1

109. Lysophospholipase L1 (2-acylglycerophosphoglycerol, n-C18:1) (periplasm) (LPLIPAL1G181pp)
   1-Acyl-sn-glycero-3-phosphoglycerol (n-C18:1) + H2O => Glycerophosphoglycerol + H+ + Octadecenoate (n-C18:1)  (periplasm)
   Genes: WP_013448603.1

110. Phospholipase A1 (phosphatidylethanolamine, n-C12:0) (periplasm) (PLIPA1E120pp)
   H2O + Phosphatidylethanolamine (didodecanoyl, n-C12:0) => 2-Acyl-sn-glycero-3-phosphoethanolamine (n-C12:0) + Dodecanoate (n-C12:0) + H+  (periplasm)
   Genes: WP_042508145.1

111. Phospholipase A1 (phosphatidylethanolamine, n-C14:0) (periplasm) (PLIPA1E140pp)
   H2O + Phosphatidylethanolamine (ditetradecanoyl, n-C14:0) => 2-Acyl-sn-glycero-3-phosphoethanolamine (n-C14:0) + H+ + Tetradecanoate (n-C14:0)  (periplasm)
   Genes: WP_042508145.1

112. Phospholipase A1 (phosphatidylethanolamine, n-C14:1) (periplasm) (PLIPA1E141pp)
   H2O + Phosphatidylethanolamine (ditetradec-7-enoyl, n-C14:1) => 2-Acyl-sn-glycero-3-phosphoethanolamine (n-C14:1) + H+ + Tetradecenoate (n-C14:1)  (periplasm)
   Genes: WP_042508145.1

113. Phospholipase A1 (phosphatidylethanolamine, n-C16:0) (periplasm) (PLIPA1E160pp), EC 3.1.1.32
   H2O + Phosphatidylethanolamine (dihexadecanoyl, n-C16:0) => 2-Acyl-sn-glycero-3-phosphoethanolamine (n-C16:0) + H+ + Hexadecanoate (n-C16:0)  (periplasm)
   Genes: WP_042508145.1

114. Phospholipase A1 (phosphatidylethanolamine, n-C16:1) (periplasm) (PLIPA1E161pp)
   H2O + Phosphatidylethanolamine (dihexadec-9enoyl, n-C16:1) => 2-Acyl-sn-glycero-3-phosphoethanolamine (n-C16:1) + H+ + Hexadecenoate (n-C16:1)  (periplasm)
   Genes: WP_042508145.1

115. Phospholipase A1 (phosphatidylethanolamine, n-C18:0) (periplasm) (PLIPA1E180pp), EC 3.1.1.32
   H2O + Phosphatidylethanolamine (dioctadecanoyl, n-C18:0) => 2-Acyl-sn-glycero-3-phosphoethanolamine (n-C18:0) + H+ + Octadecanoate (n-C18:0)  (periplasm)
   Genes: WP_042508145.1

116. Phospholipase A1 (phosphatidylethanolamine, n-C18:1) (periplasm) (PLIPA1E181pp)
   H2O + Phosphatidylethanolamine (dioctadec-11-enoyl, n-C18:1) => 2-Acyl-sn-glycero-3-phosphoethanolamine (n-C18:1) + H+ + Octadecenoate (n-C18:1)  (periplasm)
   Genes: WP_042508145.1

117. Phospholipase A2 (phosphatidate, n-C12:0) (periplasm) (PLIPA2A120pp), EC 3.1.1.4
   H2O + 1,2-didodecanoyl-sn-glycerol 3-phosphate => 1-dodecanoyl-sn-glycerol 3-phosphate + Dodecanoate (n-C12:0) + H+  (periplasm)
   Genes: WP_042508145.1

118. Lysophospholipase L1 (2-acylglycerophosphotidate, n-C12:0) (periplasm) (LPLIPAL1A120pp), EC 3.1.1.5
   1-dodecanoyl-sn-glycerol 3-phosphate + H2O => Dodecanoate (n-C12:0) + Glycerol 3-phosphate + H+  (periplasm)
   Genes: WP_013448603.1

119. Phospholipase A2 (phosphatidate, n-C14:0) (periplasm) (PLIPA2A140pp), EC 3.1.1.4
   H2O + 1,2-ditetradecanoyl-sn-glycerol 3-phosphate => 1-tetradecanoyl-sn-glycerol 3-phosphate + H+ + Tetradecanoate (n-C14:0)  (periplasm)
   Genes: WP_042508145.1

120. Lysophospholipase L1 (2-acylglycerophosphotidate, n-C14:0) (periplasm) (LPLIPAL1A140pp), EC 3.1.1.5
   1-tetradecanoyl-sn-glycerol 3-phosphate + H2O => Glycerol 3-phosphate + H+ + Tetradecanoate (n-C14:0)  (periplasm)
   Genes: WP_013448603.1

121. Phospholipase A2 (phosphatidate, n-C14:1) (periplasm) (PLIPA2A141pp), EC 3.1.1.4
   H2O + 1,2-ditetradec-7-enoyl-sn-glycerol 3-phosphate => 1-tetradec-7-enoyl-sn-glycerol 3-phosphate + H+ + Tetradecenoate (n-C14:1)  (periplasm)
   Genes: WP_042508145.1

122. Lysophospholipase L1 (2-acylglycerophosphotidate, n-C14:1) (periplasm) (LPLIPAL1A141pp), EC 3.1.1.5
   1-tetradec-7-enoyl-sn-glycerol 3-phosphate + H2O => Glycerol 3-phosphate + H+ + Tetradecenoate (n-C14:1)  (periplasm)
   Genes: WP_013448603.1

123. Phospholipase A2 (phosphatidate, n-C16:0) (periplasm) (PLIPA2A160pp), EC 3.1.1.4
   H2O + 1,2-dihexadecanoyl-sn-glycerol 3-phosphate => 1-hexadecanoyl-sn-glycerol 3-phosphate + H+ + Hexadecanoate (n-C16:0)  (periplasm)
   Genes: WP_042508145.1

124. Lysophospholipase L1 (2-acylglycerophosphotidate, n-C16:0) (periplasm) (LPLIPAL1A160pp), EC 3.1.1.5
   1-hexadecanoyl-sn-glycerol 3-phosphate + H2O => Glycerol 3-phosphate + H+ + Hexadecanoate (n-C16:0)  (periplasm)
   Genes: WP_013448603.1

125. Phospholipase A2 (phosphatidate, n-C16:1) (periplasm) (PLIPA2A161pp)
   H2O + 1,2-dihexadec-9-enoyl-sn-glycerol 3-phosphate => 1-hexadec-9-enoyl-sn-glycerol 3-phosphate + H+ + Hexadecenoate (n-C16:1)  (periplasm)
   Genes: WP_042508145.1

126. Lysophospholipase L1 (2-acylglycerophosphotidate, n-C16:1) (periplasm) (LPLIPAL1A161pp)
   1-hexadec-9-enoyl-sn-glycerol 3-phosphate + H2O => Glycerol 3-phosphate + H+ + Hexadecenoate (n-C16:1)  (periplasm)
   Genes: WP_013448603.1

127. Phospholipase A2 (phosphatidate, n-C18:0) (periplasm) (PLIPA2A180pp), EC 3.1.1.4
   H2O + 1,2-dioctadecanoyl-sn-glycerol 3-phosphate => 1-octadecanoyl-sn-glycerol 3-phosphate + H+ + Octadecanoate (n-C18:0)  (periplasm)
   Genes: WP_042508145.1

128. Lysophospholipase L1 (2-acylglycerophosphotidate, n-C18:0) (periplasm) (LPLIPAL1A180pp), EC 3.1.1.5
   1-octadecanoyl-sn-glycerol 3-phosphate + H2O => Glycerol 3-phosphate + H+ + Octadecanoate (n-C18:0)  (periplasm)
   Genes: WP_013448603.1

129. Phospholipase A2 (phosphatidate, n-C18:1) (periplasm) (PLIPA2A181pp)
   H2O + 1,2-dioctadec-11-enoyl-sn-glycerol 3-phosphate => 1-octadec-11-enoyl-sn-glycerol 3-phosphate + H+ + Octadecenoate (n-C18:1)  (periplasm)
   Genes: WP_042508145.1

130. Lysophospholipase L1 (2-acylglycerophosphotidate, n-C18:1) (periplasm) (LPLIPAL1A181pp)
   1-octadec-11-enoyl-sn-glycerol 3-phosphate + H2O => Glycerol 3-phosphate + H+ + Octadecenoate (n-C18:1)  (periplasm)
   Genes: WP_013448603.1

131. Phospholipase A2 (phosphatidylethanolamine, n-C12:0) (periplasm) (PLIPA2E120pp)
   H2O + Phosphatidylethanolamine (didodecanoyl, n-C12:0) => 1-Acyl-sn-glycero-3-phosphoethanolamine (n-C12:0) + Dodecanoate (n-C12:0) + H+  (periplasm)
   Genes: WP_042508145.1

132. Lysophospholipase L1 (2-acylglycerophosphoethanolamine, n-C12:0) (periplasm) (LPLIPAL1E120pp)
   1-Acyl-sn-glycero-3-phosphoethanolamine (n-C12:0) + H2O => Dodecanoate (n-C12:0) + Sn-Glycero-3-phosphoethanolamine + H+  (periplasm)
   Genes: WP_013448603.1

133. Phospholipase A2 (phosphatidylethanolamine, n-C14:0) (periplasm) (PLIPA2E140pp)
   H2O + Phosphatidylethanolamine (ditetradecanoyl, n-C14:0) => 1-Acyl-sn-glycero-3-phosphoethanolamine (n-C14:0) + H+ + Tetradecanoate (n-C14:0)  (periplasm)
   Genes: WP_042508145.1

134. Lysophospholipase L1 (2-acylglycerophosphoethanolamine, n-C14:0) (periplasm) (LPLIPAL1E140pp)
   1-Acyl-sn-glycero-3-phosphoethanolamine (n-C14:0) + H2O => Sn-Glycero-3-phosphoethanolamine + H+ + Tetradecanoate (n-C14:0)  (periplasm)
   Genes: WP_013448603.1

135. Phospholipase A2 (phosphatidylethanolamine, n-C14:1) (periplasm) (PLIPA2E141pp)
   H2O + Phosphatidylethanolamine (ditetradec-7-enoyl, n-C14:1) => 1-Acyl-sn-glycero-3-phosphoethanolamine (n-C14:1) + H+ + Tetradecenoate (n-C14:1)  (periplasm)
   Genes: WP_042508145.1

136. Lysophospholipase L1 (2-acylglycerophosphoethanolamine, n-C14:1) (periplasm) (LPLIPAL1E141pp)
   1-Acyl-sn-glycero-3-phosphoethanolamine (n-C14:1) + H2O => Sn-Glycero-3-phosphoethanolamine + H+ + Tetradecenoate (n-C14:1)  (periplasm)
   Genes: WP_013448603.1

137. Phospholipase A2 (phosphatidylethanolamine, n-C16:0) (periplasm) (PLIPA2E160pp)
   H2O + Phosphatidylethanolamine (dihexadecanoyl, n-C16:0) => 1-Acyl-sn-glycero-3-phosphoethanolamine (n-C16:0) + H+ + Hexadecanoate (n-C16:0)  (periplasm)
   Genes: WP_042508145.1

138. Lysophospholipase L1 (2-acylglycerophosphoethanolamine, n-C16:0) (periplasm) (LPLIPAL1E160pp)
   1-Acyl-sn-glycero-3-phosphoethanolamine (n-C16:0) + H2O => Sn-Glycero-3-phosphoethanolamine + H+ + Hexadecanoate (n-C16:0)  (periplasm)
   Genes: WP_013448603.1

139. Phospholipase A2 (phosphatidylethanolamine, n-C16:1) (periplasm) (PLIPA2E161pp)
   H2O + Phosphatidylethanolamine (dihexadec-9enoyl, n-C16:1) => 1-Acyl-sn-glycero-3-phosphoethanolamine (n-C16:1) + H+ + Hexadecenoate (n-C16:1)  (periplasm)
   Genes: WP_042508145.1

140. Lysophospholipase L1 (2-acylglycerophosphoethanolamine, n-C16:1) (periplasm) (LPLIPAL1E161pp)
   1-Acyl-sn-glycero-3-phosphoethanolamine (n-C16:1) + H2O => Sn-Glycero-3-phosphoethanolamine + H+ + Hexadecenoate (n-C16:1)  (periplasm)
   Genes: WP_013448603.1

141. Phospholipase A2 (phosphatidylethanolamine, n-C18:0) (periplasm) (PLIPA2E180pp)
   H2O + Phosphatidylethanolamine (dioctadecanoyl, n-C18:0) => 1-Acyl-sn-glycero-3-phosphoethanolamine (n-C18:0) + H+ + Octadecanoate (n-C18:0)  (periplasm)
   Genes: WP_042508145.1

142. Lysophospholipase L1 (2-acylglycerophosphoethanolamine, n-C18:0) (periplasm) (LPLIPAL1E180pp)
   1-Acyl-sn-glycero-3-phosphoethanolamine (n-C18:0) + H2O => Sn-Glycero-3-phosphoethanolamine + H+ + Octadecanoate (n-C18:0)  (periplasm)
   Genes: WP_013448603.1

143. Phospholipase A2 (phosphatidylethanolamine, n-C18:1) (periplasm) (PLIPA2E181pp)
   H2O + Phosphatidylethanolamine (dioctadec-11-enoyl, n-C18:1) => 1-Acyl-sn-glycero-3-phosphoethanolamine (n-C18:1) + H+ + Octadecenoate (n-C18:1)  (periplasm)
   Genes: WP_042508145.1

144. Lysophospholipase L1 (2-acylglycerophosphoethanolamine, n-C18:1) (periplasm) (LPLIPAL1E181pp)
   1-Acyl-sn-glycero-3-phosphoethanolamine (n-C18:1) + H2O => Sn-Glycero-3-phosphoethanolamine + H+ + Octadecenoate (n-C18:1)  (periplasm)
   Genes: WP_013448603.1

145. Glycerol-3-phosphate acyltransferase (C12:0) (G3PAT120), EC 2.3.1.15
   Dodecanoyl-ACP (n-C12:0ACP) + Glycerol 3-phosphate => 1-dodecanoyl-sn-glycerol 3-phosphate + Acyl carrier protein  (cytosol)
   Genes: WP_013449530.1

146. Glycerol-3-phosphate acyltransferase (C14:0) (G3PAT140), EC 2.3.1.15
   Glycerol 3-phosphate + Myristoyl-ACP (n-C14:0ACP) => 1-tetradecanoyl-sn-glycerol 3-phosphate + Acyl carrier protein  (cytosol)
   Genes: WP_013449530.1

147. Glycerol-3-phosphate acyltransferase (C16:0) (G3PAT160), EC 2.3.1.15
   Glycerol 3-phosphate + Palmitoyl-ACP (n-C16:0ACP) => 1-hexadecanoyl-sn-glycerol 3-phosphate + Acyl carrier protein  (cytosol)
   Genes: WP_013449530.1

148. Glycerol-3-phosphate acyltransferase (C16:1) (G3PAT161), EC 2.3.1.15
   Glycerol 3-phosphate + Cis-hexadec-9-enoyl-[acyl-carrier protein] (n-C16:1) => 1-hexadec-9-enoyl-sn-glycerol 3-phosphate + Acyl carrier protein  (cytosol)
   Genes: WP_013449530.1

149. Glycerol-3-phosphate acyltransferase (C18:0) (G3PAT180), EC 2.3.1.15
   Glycerol 3-phosphate + Octadecanoyl-ACP (n-C18:0ACP) => 1-octadecanoyl-sn-glycerol 3-phosphate + Acyl carrier protein  (cytosol)
   Genes: WP_013449530.1

150. Glycerol-3-phosphate acyltransferase (C18:1) (G3PAT181), EC 2.3.1.15
   Glycerol 3-phosphate + Cis-octadec-11-enoyl-[acyl-carrier protein] (n-C18:1) => 1-octadec-11-enoyl-sn-glycerol 3-phosphate + Acyl carrier protein  (cytosol)
   Genes: WP_013449530.1

151. Glycerol-3-phosphate dehydrogenase (NAD) (G3PD1), EC 1.1.1.94
   Glycerol 3-phosphate + NAD+ <=> Dihydroxyacetone phosphate + H+ + NADH  (cytosol)
   Genes: WP_013448329.1

152. Glycerol-3-phosphate dehydrogenase (NADP) (G3PD2_1), EC 1.1.1.94
   Dihydroxyacetone phosphate + H+ + NADPH => Glycerol 3-phosphate + NADP+  (cytosol)
   Genes: WP_013448329.1